One subsystem of blankName (saezlab/metabo-usecases), a genome-scale metabolic model of an organism or community that the file does not name: 27 reactions and 19 genes.

- 2 H+ + HMG-CoA + 2 NADPH => (R)-mevalonate + CoA + 2 NADP+ in the cytosol. (R)-Mevalonate:NADP+ oxidoreductase (CoA acylating) (EC 1.1.1.34), encoded by Hmgcr. PMID 10698924, 11108725, 12454262, 3745272, 3883347. Rhea 15989; KEGG R02082; MetaNetX MNXR100659, MNXR107304.
- (R)-mevalonate + ATP => (R)-5-phosphomevalonate + ADP + H+ in the cytosol. ATP:(R)-mevalonate 5-phosphotransferase (EC 2.7.1.36), encoded by Mvk. PMID 1377680, 14730012, 11108725, 11111075, 12121718, 14730012, 17180682, 7904598. Rhea 17066, 17065; KEGG R02245; MetaNetX MNXR101495, MNXR124220.
- (R)-5-diphosphomevalonate + ADP <=> (R)-5-phosphomevalonate + ATP in the cytosol. ATP:(R)-5-phosphomevalonate phosphotransferase (EC 2.7.4.2), encoded by Pmvk. PMID 16519518, 14729858, 10191291, 11108725, 12121718, 14729858, 17180682, 8663599. Rhea 16344, 16341; KEGG R03245; MetaNetX MNXR103043, MNXR124726.
- isopentenyl-pPP => dimethylallyl-PP in the cytosol. isopentenyl-diphosphate Delta3-Delta2-isomerase (EC 5.3.3.2), encoded by Idi1 or Idi2. PMID 8806705, 11108725, 12121718, 17180682, 8806705. Rhea 23284; KEGG R01123; MetaNetX MNXR100796.
- 2 farnesyl-PP => PPi + presqualene-PP in the cytosol. farnesyl-diphosphate:farnesyl-diphosphate farnesyltransferase (EC 2.5.1.21), encoded by Fdft1. PMID 10896663, 11108725, 1527001, 17180682, 7864626, 8509416. Rhea 22672; KEGG R00702; MetaNetX MNXR103264.
- H+ + NADPH + presqualene-PP => NADP+ + PPi + squalene in the cytosol. presqualene-diphosphate diphosphate-lyase (reducing, squalene-forming) (EC 2.5.1.21), encoded by Fdft1. PMID 10896663, 10449533, 1527001, 7864626, 8509416. Rhea 22233, 22232; KEGG R02872; MetaNetX MNXR104539.
- H+ + NADPH + O2 + squalene => H2O + NADP+ + squalene 2,3-oxide in the cytosol. squalene,NADPH-hemoprotein:oxygen oxidoreductase (2,3-epoxidizing) (EC 1.14.13.132), encoded by Sqle. PMID 10666321, 10484604, 10666321, 11108725, 7946524, 8993542. Rhea 25282; KEGG R02874; MetaNetX MNXR104447.
- squalene 2,3-oxide => lanosterol in the cytosol. (S)-2,3-Epoxysqualene mutase (cyclizing, lanosterol-forming) (EC 5.4.99.7), encoded by Lss. PMID 8593458, 5918048, 10484604, 11108725, 7639730, 7946524, 8993542. Rhea 14621; KEGG R03199; MetaNetX MNXR101117, MNXR124219.
- H+ + lanosterol + NADPH + O2 => 4,4-dimethyl-14alpha-hydroxymethyl-5alpha-cholesta-8,24-dien-3beta-ol + H2O + NADP+ in the cytosol. MAR01477 (EC 1.14.13.70), encoded by Cyp51.
- 4,4-dimethyl-14alpha-hydroxymethyl-5alpha-cholesta-8,24-dien-3beta-ol + H+ + NADPH + O2 => 4,4-dimethyl-14alpha-formyl-5alpha-cholesta-8,24-dien-3beta-ol + 2 H2O + NADP+ in the cytosol. MAR01478 (EC 1.14.13.70), encoded by Cyp51.
- 4,4-dimethyl-14alpha-formyl-5alpha-cholesta-8,24-dien-3beta-ol + NADPH + O2 => 4,4-dimethyl-5alpha-cholesta-8,14,24-trien-3beta-ol + formate + H2O + NADP+ in the cytosol. lanosterol,[reduced NADPH---hemoprotein reductase]:oxygen oxidoreductase (14-methyl cleaving) (EC 1.14.13.70), encoded by Cyp51. PMID 11111101. Rhea 25286; KEGG R05640.
- 4,4-dimethyl-5alpha-cholesta-8,14,24-trien-3beta-ol + H+ + NADPH => 14-demethyllanosterol + NADP+ in the cytosol. 4,4-dimethyl-5a-cholesta-8,24-dien-3b-ol:NADP+ D14-oxidoreductase (EC 1.3.1.70), encoded by Lbr or Tm7sf2. PMID 16784888, 11969204, 7946524. Rhea 18561; KEGG R05639; MetaNetX MNXR109728, MNXR124241.
- 14-demethyllanosterol + H+ + NADPH + O2 => 4alpha-hydroxymethyl-4beta-methyl-5alpha-cholesta-8,24-dien-3beta-ol + H2O + NADP+ in the cytosol. 14-demethyllanosterol,ferrocytochrome-b5:oxygen oxidoreductase (hydroxylating) (EC 1.14.13.72), encoded by Faxdc2 or Msmo1. KEGG R07509.
- 4alpha-hydroxymethyl-4beta-methyl-5alpha-cholesta-8,24-dien-3beta-ol + H+ + NADPH + O2 => 4alpha-formyl-4beta-methyl-5alpha-cholesta-8,24-dien-3beta-ol + 2 H2O + NADP+ in the cytosol. MAR01493 (EC 1.14.13.72), encoded by Faxdc2 or Msmo1.
- 4alpha-formyl-4beta-methyl-5alpha-cholesta-8,24-dien-3beta-ol + H+ + NADPH + O2 => 4alpha-carboxy-4beta-methyl-5alpha-cholesta-8,24-dien-3beta-ol + H2O + NADP+ in the cytosol. MAR01494 (EC 1.14.13.72), encoded by Faxdc2 or Msmo1.
- 4alpha-carboxy-4beta-methyl-5alpha-cholesta-8,24-dien-3beta-ol + NADP+ => 3-keto-4-methylzymosterol + CO2 + H+ + NADPH in the cytosol. MAR01495 (EC 1.1.1.170), encoded by Nsdhl. PMID 10369263, 11969204, 12837764, 14506130, 7946524. Rhea 33447; KEGG R07494; MetaNetX MNXR111122.
- 3-keto-4-methylzymosterol + 3 H+ + NADP+ <=> 4alpha-methylzymosterol + NADPH in the cytosol. 4alpha-methylzymosterol:NADP+ 3-oxidoreductase (EC 1.1.1.270), encoded by Hsd17b7. PMID 11969204, 10544267, 12732193, 12829805. Rhea 36379; KEGG R07495; MetaNetX MNXR111123, MNXR124772.
- 4alpha-methylzymosterol + H+ + NADPH + O2 => 4alpha-hydroxymethyl-5alpha-cholesta-8,24-dien-3beta-ol + H2O + NADP+ in the cytosol. MAR01502 (EC 1.14.13.72), encoded by Faxdc2 or Msmo1.
- 4alpha-hydroxymethyl-5alpha-cholesta-8,24-dien-3beta-ol + H+ + NADPH + O2 => 4alpha-formyl-5alpha-cholesta-8,24-dien-3beta-ol + 2 H2O + NADP+ in the cytosol. MAR01503 (EC 1.14.13.72), encoded by Faxdc2 or Msmo1.
- 4alpha-formyl-5alpha-cholesta-8,24-dien-3beta-ol + H+ + NADPH + O2 => 4alpha-carboxy-5alpha-cholesta-8,24-dien-3beta-ol + H2O + NADP+ in the cytosol. MAR01504 (EC 1.14.13.72), encoded by Faxdc2 or Msmo1.
- 4alpha-carboxy-5alpha-cholesta-8,24-dien-3beta-ol + NADP+ => 5alpha-cholesta-8,24-dien-3-one + CO2 + H+ + NADPH in the cytosol. MAR01505 (EC 1.1.1.170), encoded by Nsdhl. PMID 14506130. MetaNetX MNXR124242.
- 5alpha-cholesta-8,24-dien-3-one + H+ + NADPH => NADP+ + zymosterol in the cytosol. MAR01509 (EC 1.1.1.270), encoded by Hsd17b7. PMID 11969204. Rhea 33459; MetaNetX MNXR124771.
- zymosterol => 5alpha-cholesta-7,24-dien-3beta-ol in the cytosol. delta8,24-Cholestadien-3beta-ol delta7-delta8-isomerase (EC 5.3.3.5), encoded by Ebp. PMID 10391218, 10391219, 12133002, 2422166, 7946524. Rhea 34000, 33999; KEGG R04804; MetaNetX MNXR109128, MNXR96689.
- 5alpha-cholesta-7,24-dien-3beta-ol + H+ + NADPH + O2 => 7-dehydrodesmosterol + 2 H2O + NADP+ in the cytosol. MAR01516 (EC 1.14.21.6), encoded by Sc5d. PMID 12189593, 12812989, 11969204. Rhea 34003; KEGG R04667; MetaNetX MNXR101244, MNXR109034.
- 7-dehydrodesmosterol + H+ + NADPH => desmosterol + NADP+ in the cytosol. MAR01519 (EC 1.3.1.21), encoded by Dhcr7. PMID 9465114, 15670717, 9465114, 11111101. Rhea 46740; KEGG R03724; MetaNetX MNXR124776, MNXR97383.
- desmosterol + H+ + NADPH => cholesterol + NADP+ in the cytosol. cholesterol:NADP+ Delta24-oxidoreductase (EC 1.3.1.72), encoded by Dhcr24. PMID 11519011, 15670717, 7946524, 9465114. Rhea 36391; KEGG R01457; MetaNetX MNXR107005, MNXR124245.
- 4alpha-carboxy-4beta-methyl-5alpha-cholesta-8,24-dien-3beta-ol + NAD+ => 3-keto-4-methylzymosterol + CO2 + H+ + NADH in the cytosol. MAR01496 (EC 1.1.1.170), encoded by Nsdhl. PMID 14506130, 10369263, 11969204, 12837764, 14506130, 7946524. MetaNetX MNXR124238.

Subsystem: Cholesterol biosynthesis 1 (Bloch pathway)